AGORA2 Acinetobacter baumannii MSP4 16: Ascorbate and aldarate metabolism
Organism: Acinetobacter baumannii MSP4 16
5 reactions and 4 genes.

1. L-Arabinonate hydro-lyase (ARABTH), EC 4.2.1.25
   L-Arabinonate <=> 2-Dehydro-3-deoxy-L-pentonate + H2O  (cytosol)
   Genes: G347_RS23610
   MetaNetX MNXR7632

2. galactarate dehydratase (GALCTD), EC 4.2.1.42
   D-Galactarate => 5-Dehydro-4-deoxy-D-glucarate + H2O  (cytosol)
   Genes: G347_RS23150
   MetaNetX MNXR2498

3. 5-Dehydro-4-deoxy-D-glucarate hydro-lyase (decarboxylating), irreversible (D4DGCDi)
   5-Dehydro-4-deoxy-D-glucarate + H+ => 2,5-Dioxopentanoate + CO2 + H2O  (cytosol)
   Genes: G347_RS23165

4. glucarate dehydratase (GLCRD), EC 4.2.1.40
   D-glucarate(2-) => 5-Dehydro-4-deoxy-D-glucarate + H2O  (cytosol)
   Genes: G347_RS23160
   MetaNetX MNXR2675

5. D-glucarate hydro-lyase (GLCRHL), EC 4.2.1.40
   D-glucarate(2-) => 2-Dehydro-3-deoxy-D-glucarate + H2O  (cytosol)
   Genes: G347_RS23160
   MetaNetX MNXR17798

Genes: G347_RS23610, G347_RS23165, G347_RS23150, G347_RS23160